One subsystem of output_pathwaytools_LF82 (PaulineGHG/aucomana), a genome-scale metabolic model of an organism or community that the file does not name: 11 reactions and 14 genes.

reaction | equation | compartment | EC | gene rule | PMID
enolase | 2-phospho-D-glycerate <-> H2O + phosphoenolpyruvate | cytosol | - | LF82_0562 | -
Phosphoenolpyruvate synthase | H2O + ATP + pyruvate <-> 2 H+ + phosphate + phosphoenolpyruvate + AMP | cytosol | - | LF82_1709 | -
phosphoglycerate mutase gpmB | 2-phospho-D-glycerate <-> 3-phospho-D-glycerate | cytosol | - | LF82_3719 | -
Phosphoglycerate kinase | 3-phospho-D-glycerate + ATP <-> 3-phospho-D-glyceroyl phosphate + ADP | cytosol | - | LF82_1630 | -
glyceraldehyde-3-phosphate dehydrogenase c | D-glyceraldehyde 3-phosphate + phosphate + NAD+ <-> H+ + 3-phospho-D-glyceroyl phosphate + NADH | cytosol | - | (LF82_0802) or (LF82_0801) | -
Fructose-bisphosphate aldolase | β-D-fructose 1,6-bisphosphate <-> glycerone phosphate + D-glyceraldehyde 3-phosphate | cytosol | - | (LF82_0623) or (LF82_538) | -
Triosephosphate isomerase | D-glyceraldehyde 3-phosphate <-> glycerone phosphate | cytosol | - | LF82_2292 | -
Fructose-1,6-bisphosphatase class II glpX | β-D-fructose 1,6-bisphosphate + H2O -> phosphate + β-D-fructofuranose 6-phosphate | cytosol | - | (LF82_0625) or (LF82_0874) | -
glucose-6-phosphate isomerase | D-glucopyranose 6-phosphate <-> β-D-fructofuranose 6-phosphate | cytosol | - | LF82_1629 | -
Malate dehydrogenase | (S)-malate + NAD+ <-> oxaloacetate + NADH + H+ | cytosol | - | LF82_1284 | -
Phosphoenolpyruvate carboxykinase [ATP] | oxaloacetate + ATP -> CO2 + phosphoenolpyruvate + ADP | cytosol | - | LF82_1601 | -

Subsystem: gluconeogenesis I